A KEGG organism pathway
Organism: Streptomyces malaysiensis HNM0141 (Prokaryotes > Bacteria > Actinomycetota > Streptomyces) (part 3 of 10)
The steps and any description are KEGG's general ones. This genome's genes are matched to them by orthology.

## Reaction sequence 21
2. 3-[(1-Carboxyvinyl)oxy]benzoate <=> 6-Amino-6-deoxyfutalosine. S-Adenosyl-L-methionine + 3-[(1-Carboxyvinyl)oxy]benzoate + H2O <=> 6-Amino-6-deoxyfutalosine + L-Methionine + HCO3- (R10667, EC 2.5.1.120). Catalysed by aminodeoxyfutalosine synthase: mqnE (I1A49_25785).
3. 6-Amino-6-deoxyfutalosine <=> Futalosine. 6-Amino-6-deoxyfutalosine + H2O <=> Futalosine + Ammonia (R10695, EC 3.5.4.40). Catalysed by aminodeoxyfutalosine deaminase: I1A49_31685.
4. Futalosine <=> Dehypoxanthine futalosine. Futalosine + H2O <=> Dehypoxanthine futalosine + Hypoxanthine (R08587, EC 3.2.2.26). Catalysed by futalosine hydrolase: mqnB (I1A49_20940).
5. Dehypoxanthine futalosine <=> Cyclic dehypoxanthine futalosine. Dehypoxanthine futalosine + S-Adenosyl-L-methionine <=> Cyclic dehypoxanthine futalosine + 5'-Deoxyadenosine + L-Methionine (R08588, EC 1.21.98.1). Catalysed by cyclic dehypoxanthinyl futalosine synthase: mqnC (I1A49_25855).
6. Cyclic dehypoxanthine futalosine <=> 1,4-Dihydroxy-6-naphthoate. Cyclic dehypoxanthine futalosine <=> 1,4-Dihydroxy-6-naphthoate + Glycerone (R08589, EC 4.1.99.29). Catalysed by 5,8-dihydroxy-2-naphthoate synthase: I1A49_20945.

## Reaction sequence 22
1. Isopentenyl diphosphate <=> Geranylgeranyl diphosphate. Dimethylallyl diphosphate + Isopentenyl diphosphate <=> Diphosphate + Geranyl diphosphate (R01658, EC 2.5.1.1). Catalysed by geranylgeranyl diphosphate synthase, type I: I1A49_05585, I1A49_07295, I1A49_11230, I1A49_32680, I1A49_35570, I1A49_46990. Then: Geranyl diphosphate + Isopentenyl diphosphate <=> Diphosphate + trans,trans-Farnesyl diphosphate (R02003, EC 2.5.1.10). Catalysed by geranylgeranyl diphosphate synthase, type I: I1A49_05585, I1A49_07295, I1A49_11230, I1A49_32680, I1A49_35570, I1A49_46990. Then: trans,trans-Farnesyl diphosphate + Isopentenyl diphosphate <=> Diphosphate + Geranylgeranyl diphosphate (R02061, EC 2.5.1.29). Catalysed by geranylgeranyl diphosphate synthase, type I: I1A49_05585, I1A49_07295, I1A49_11230, I1A49_32680, I1A49_35570, I1A49_46990.
2. Geranylgeranyl diphosphate <=> Cyclooctat-9-en-7-ol. Geranylgeranyl diphosphate + H2O <=> Cyclooctat-9-en-7-ol + Diphosphate (R10763, EC 4.2.3.146). Catalysed by cyclooctat-9-en-7-ol synthase: I1A49_07300.
3. Cyclooctat-9-en-7-ol <=> Cyclooctat-9-ene-5,7-diol. Cyclooctat-9-en-7-ol + Reduced acceptor + Oxygen <=> Cyclooctat-9-ene-5,7-diol + Acceptor + H2O (R12177, EC 1.14.99.61). Catalysed by cyclooctat-9-en-7-ol 5-monooxygenase: I1A49_07305.
4. Cyclooctat-9-ene-5,7-diol <=> Cyclooctatin. Cyclooctat-9-ene-5,7-diol + Reduced acceptor + Oxygen <=> Cyclooctatin + Acceptor + H2O (R12178, EC 1.14.99.62). Catalysed by cyclooctatin synthase: I1A49_07310.

## Reaction sequence 23
1. Ammonia <=> L-Glutamine. ATP + L-Glutamate + Ammonia <=> ADP + Orthophosphate + L-Glutamine (R00253, EC 6.3.1.2). Catalysed by glutamine synthetase: glnA (I1A49_13760), I1A49_13960, I1A49_35710, I1A49_39070.
2. L-Glutamine <=> Carbamoyl phosphate. 2 ATP + L-Glutamine + HCO3- + H2O <=> 2 ADP + Orthophosphate + L-Glutamate + Carbamoyl phosphate (R00575, EC 6.3.5.5). Catalysed by carbamoyl-phosphate synthase large subunit: carB (I1A49_36485); carbamoyl-phosphate synthase small subunit: carA (I1A49_36480).
3. Carbamoyl phosphate <=> L-Citrulline. Carbamoyl phosphate + L-Ornithine <=> Orthophosphate + L-Citrulline (R01398, EC 2.1.3.3). Catalysed by ornithine carbamoyltransferase: I1A49_03870, argF (I1A49_32975).
4. L-Citrulline <=> N-(L-Arginino)succinate. ATP + L-Citrulline + L-Aspartate <=> AMP + Diphosphate + N-(L-Arginino)succinate (R01954, EC 6.3.4.5). Catalysed by argininosuccinate synthase: argG (I1A49_06205), I1A49_35960.
5. N-(L-Arginino)succinate <=> L-Arginine. N-(L-Arginino)succinate <=> Fumarate + L-Arginine (R01086, EC 4.3.2.1). Catalysed by argininosuccinate lyase: argH (I1A49_35965), I1A49_36905, argH (I1A49_41590), I1A49_42700.
6. L-Arginine <=> CO2 + Ammonia. L-Arginine + 2 H2O <=> L-Ornithine + CO2 + 2 Ammonia (R13308, EC 3.5.3.27). Catalysed by arginine dihydrolase: I1A49_39925.

## Reaction sequence 24
1. L-Glutamate <=> N-Acetyl-L-glutamate. Acetyl-CoA + L-Glutamate <=> CoA + N-Acetyl-L-glutamate (R00259, EC 2.3.1.1). Catalysed by amino-acid N-acetyltransferase: I1A49_21545; glutamate N-acetyltransferase / amino-acid N-acetyltransferase: argJ (I1A49_35895); N-acetylglutamate synthase: I1A49_29120.
2. N-Acetyl-L-glutamate <=> N-Acetyl-L-glutamate 5-phosphate. ATP + N-Acetyl-L-glutamate <=> ADP + N-Acetyl-L-glutamate 5-phosphate (R02649, EC 2.7.2.8). Catalysed by acetylglutamate kinase: argB (I1A49_35900).
3. N-Acetyl-L-glutamate 5-phosphate <=> N-Acetyl-L-glutamate 5-semialdehyde. N-Acetyl-L-glutamate 5-semialdehyde + Orthophosphate + NADP+ <=> N-Acetyl-L-glutamate 5-phosphate + NADPH + H+ (R03443, EC 1.2.1.38). Catalysed by N-acetyl-gamma-glutamyl-phosphate reductase: I1A49_35890.
4. N-Acetyl-L-glutamate 5-semialdehyde <=> N-Acetylornithine. N-Acetylornithine + 2-Oxoglutarate <=> N-Acetyl-L-glutamate 5-semialdehyde + L-Glutamate (R02283, EC 2.6.1.11). Catalysed by acetylornithine/N-succinyldiaminopimelate aminotransferase: I1A49_35905.
5. N-Acetylornithine <=> L-Ornithine. N-Acetylornithine + L-Glutamate <=> L-Ornithine + N-Acetyl-L-glutamate (R02282, EC 2.3.1.35). Catalysed by glutamate N-acetyltransferase / amino-acid N-acetyltransferase: argJ.

## Reaction sequence 25
1. IMP <=> Xanthosine 5'-phosphate. IMP + NAD+ + H2O <=> Xanthosine 5'-phosphate + NADH + H+ (R01130, EC 1.1.1.205). Catalysed by IMP dehydrogenase: guaB (I1A49_26710), I1A49_26715.
2. Xanthosine 5'-phosphate <=> GMP. ATP + Xanthosine 5'-phosphate + Ammonia <=> AMP + Diphosphate + GMP (R01230, EC 6.3.5.2). Catalysed by GMP synthase (glutamine-hydrolysing): guaA (I1A49_20640). Alternatively: ATP + Xanthosine 5'-phosphate + L-Glutamine + H2O <=> AMP + Diphosphate + GMP + L-Glutamate (R01231, EC 6.3.5.2). Catalysed by GMP synthase (glutamine-hydrolysing): guaA.
3. GMP <=> GDP. ATP + GMP <=> ADP + GDP (R00332, EC 2.7.4.8). Catalysed by guanylate kinase: gmk (I1A49_36505).
4. GDP <=> GTP. ATP + GDP <=> ADP + GTP (R00330, EC 2.7.4.6). Catalysed by nucleoside-diphosphate kinase: ndk.

## Reaction sequence 26
1. UMP <=> UDP. ATP + UMP <=> ADP + UDP (R00158, EC 2.7.4.22). Catalysed by uridylate kinase: I1A49_31580.
2. UDP <=> UTP. ATP + UDP <=> ADP + UTP (R00156, EC 2.7.4.6). Catalysed by nucleoside-diphosphate kinase: ndk.
3. UTP <=> CTP. ATP + UTP + Ammonia <=> ADP + Orthophosphate + CTP (R00571, EC 6.3.4.2). Catalysed by CTP synthase: I1A49_11775. Alternatively: ATP + UTP + L-Glutamine + H2O <=> ADP + Orthophosphate + CTP + L-Glutamate (R00573, EC 6.3.4.2). Catalysed by CTP synthase: I1A49_11775.
4. CTP <=> CDP. ATP + CDP <=> ADP + CTP (R00570, EC 2.7.4.6). Catalysed by nucleoside-diphosphate kinase: ndk.

## Reaction sequence 27
1. L-Aspartate <=> 4-Phospho-L-aspartate. Reaction R00480 (I1A49_22320, I1A49_42205), as in step 1 of reaction sequence 9.
2. 4-Phospho-L-aspartate <=> L-Aspartate 4-semialdehyde. Reaction R02291 (I1A49_17160, I1A49_22315), as in step 2 of reaction sequence 9.
3. L-Aspartate 4-semialdehyde <=> L-2,4-Diaminobutanoate. L-Glutamate + L-Aspartate 4-semialdehyde <=> 2-Oxoglutarate + L-2,4-Diaminobutanoate (R06977, EC 2.6.1.76). Catalysed by diaminobutyrate-2-oxoglutarate transaminase: ectB (I1A49_12270), I1A49_32295, I1A49_42210.
4. L-2,4-Diaminobutanoate <=> N(gamma)-Acetyldiaminobutyrate. L-2,4-Diaminobutanoate + Acetyl-CoA <=> N(gamma)-Acetyldiaminobutyrate + CoA (R06978, EC 2.3.1.178). Catalysed by L-2,4-diaminobutyric acid acetyltransferase: ectA (I1A49_12265).
5. N(gamma)-Acetyldiaminobutyrate <=> Ectoine. N(gamma)-Acetyldiaminobutyrate <=> H2O + Ectoine (R06979, EC 4.2.1.108). Catalysed by L-ectoine synthase: I1A49_12275.

## Reaction sequence 28
1. L-Aspartate <=> Iminoaspartate. L-Aspartate + Oxygen <=> Iminoaspartate + Hydrogen peroxide (R00481, EC 1.4.3.16). Catalysed by L-aspartate oxidase: I1A49_21575.
2. Iminoaspartate <=> Quinolinate. Quinolinate + 2 H2O + Orthophosphate <=> Iminoaspartate + Glycerone phosphate (R04292, EC 2.5.1.72). Catalysed by quinolinate synthase: nadA (I1A49_13615).
3. Quinolinate <=> Nicotinate D-ribonucleotide. Nicotinate D-ribonucleotide + Diphosphate + CO2 <=> Quinolinate + 5-Phospho-alpha-D-ribose 1-diphosphate (R03348, EC 2.4.2.19). Catalysed by nicotinate-nucleotide pyrophosphorylase (carboxylating): I1A49_21570.
4. Nicotinate D-ribonucleotide <=> Deamino-NAD+. ATP + Nicotinate D-ribonucleotide <=> Diphosphate + Deamino-NAD+ (R03005, EC 2.7.7.18). Catalysed by nicotinate-nucleotide adenylyltransferase: I1A49_16830.
5. Deamino-NAD+ <=> NAD+. ATP + Deamino-NAD+ + L-Glutamine + H2O <=> AMP + Diphosphate + NAD+ + L-Glutamate (R00257, EC 6.3.5.1). Catalysed by NAD+ synthase (glutamine-hydrolysing): I1A49_13970.

## Reaction sequence 29
1. Pantothenate <=> D-4'-Phosphopantothenate. ATP + Pantothenate <=> ADP + D-4'-Phosphopantothenate (R03018, EC 2.7.1.33). Catalysed by type I pantothenate kinase: I1A49_26525; type III pantothenate kinase: I1A49_21565.
2. D-4'-Phosphopantothenate <=> (R)-4'-Phosphopantothenoyl-L-cysteine. CTP + D-4'-Phosphopantothenate + L-Cysteine <=> CMP + Diphosphate + (R)-4'-Phosphopantothenoyl-L-cysteine (R04231, EC 6.3.2.5). Catalysed by phosphopantothenoylcysteine decarboxylase / phosphopantothenate---cysteine ligase: coaBC (I1A49_36515).
3. (R)-4'-Phosphopantothenoyl-L-cysteine <=> Pantetheine 4'-phosphate. (R)-4'-Phosphopantothenoyl-L-cysteine <=> Pantetheine 4'-phosphate + CO2 (R03269, EC 4.1.1.36). Catalysed by phosphopantothenoylcysteine decarboxylase / phosphopantothenate---cysteine ligase: coaBC.
4. Pantetheine 4'-phosphate <=> Dephospho-CoA. ATP + Pantetheine 4'-phosphate <=> Diphosphate + Dephospho-CoA (R03035, EC 2.7.7.3). Catalysed by pantetheine-phosphate adenylyltransferase: coaD (I1A49_31345).
5. Dephospho-CoA <=> CoA. ATP + Dephospho-CoA <=> ADP + CoA (R00130, EC 2.7.1.24). Catalysed by dephospho-CoA kinase: I1A49_12735.

## Reaction sequence 30
1. Sulfate <=> Adenylyl sulfate. ATP + Sulfate <=> Diphosphate + Adenylyl sulfate (R00529, EC 2.7.7.4). Catalysed by sulfate adenylyltransferase subunit 1: I1A49_33705; sulfate adenylyltransferase subunit 2: cysD (I1A49_33710).
2. Adenylyl sulfate <=> 3'-Phosphoadenylyl sulfate. ATP + Adenylyl sulfate <=> ADP + 3'-Phosphoadenylyl sulfate (R00509, EC 2.7.1.25). Catalysed by adenylylsulfate kinase: cysC (I1A49_33715).
3. 3'-Phosphoadenylyl sulfate <=> Sulfite. Thioredoxin + 3'-Phosphoadenylyl sulfate <=> Thioredoxin disulfide + Sulfite + Adenosine 3',5'-bisphosphate (R02021, EC 1.8.4.8). Catalysed by phosphoadenosine phosphosulfate reductase: I1A49_33720.
4. Sulfite <=> Hydrogen sulfide. Hydrogen sulfide + 3 NADP+ + 3 H2O <=> Sulfite + 3 NADPH + 3 H+ (R00858, EC 1.8.1.2). Catalysed by sulfite reductase (NADPH) flavoprotein alpha-component: I1A49_08360. Alternatively: Hydrogen sulfide + 6 Oxidized ferredoxin + 3 H2O <=> Sulfite + 6 Reduced ferredoxin + 6 H+ (R00859, EC 1.8.7.1). Catalysed by sulfite reductase (ferredoxin): I1A49_33730.

## Reaction sequence 31
1. L-Glutamate <=> 4-Aminobutanoate. L-Glutamate <=> 4-Aminobutanoate + CO2 (R00261, EC 4.1.1.15). Catalysed by glutamate decarboxylase: I1A49_21740.
2. 4-Aminobutanoate <=> Succinate semialdehyde. 4-Aminobutanoate + 2-Oxoglutarate <=> Succinate semialdehyde + L-Glutamate (R01648, EC 2.6.1.19). Catalysed by 4-aminobutyrate aminotransferase: I1A49_34225, I1A49_40640; 4-aminobutyrate aminotransferase / (S)-3-amino-2-methylpropionate transaminase / 5-aminovalerate transaminase: gabT (I1A49_31730).
3. Succinate semialdehyde <=> Succinate. Succinate semialdehyde + NAD+ + H2O <=> Succinate + NADH + H+ (R00713, EC 1.2.1.16). Catalysed by succinate-semialdehyde dehydrogenase / glutarate-semialdehyde dehydrogenase: I1A49_20660, I1A49_34985, I1A49_40645, I1A49_41930. Alternatively: Succinate semialdehyde + NADP+ + H2O <=> Succinate + NADPH + H+ (R00714, EC 1.2.1.16, 1.2.1.79). Catalysed by succinate-semialdehyde dehydrogenase / glutarate-semialdehyde dehydrogenase: I1A49_20660, I1A49_34985, I1A49_40645, I1A49_41930.

## Reaction sequence 32
1. L-Methionine <=> S-Adenosyl-L-methionine. Orthophosphate + Diphosphate + S-Adenosyl-L-methionine <=> ATP + L-Methionine + H2O (R00177, EC 2.5.1.6). Catalysed by S-adenosylmethionine synthetase: I1A49_36520, I1A49_37005.
2. S-Adenosyl-L-methionine <=> S-Adenosyl-L-homocysteine. S-Adenosyl-L-methionine + DNA cytosine <=> S-Adenosyl-L-homocysteine + 5-Methylcytosine in DNA (R04858, EC 2.1.1.37). Catalysed by DNA (cytosine-5)-methyltransferase 1: I1A49_24860, I1A49_24865.
3. S-Adenosyl-L-homocysteine <=> L-Homocysteine. S-Adenosyl-L-homocysteine + H2O <=> Adenosine + L-Homocysteine (R00192, EC 3.13.2.1). Catalysed by adenosylhomocysteinase: I1A49_19430, I1A49_28685.
4. L-Serine + L-Homocysteine <=> L-Cystathionine. L-Serine + L-Homocysteine <=> L-Cystathionine + H2O (R01290, EC 4.2.1.22). Catalysed by cystathionine beta-synthase: I1A49_19750.

## Reaction sequence 33
1. IMP <=> N6-(1,2-Dicarboxyethyl)-AMP. GTP + IMP + L-Aspartate <=> GDP + Orthophosphate + N6-(1,2-Dicarboxyethyl)-AMP (R01135, EC 6.3.4.4). Catalysed by adenylosuccinate synthase: I1A49_24595.
2. N6-(1,2-Dicarboxyethyl)-AMP <=> AMP. N6-(1,2-Dicarboxyethyl)-AMP <=> Fumarate + AMP (R01083, EC 4.3.2.2). Catalysed by adenylosuccinate lyase: I1A49_38045.
3. AMP <=> ADP. ATP + AMP <=> 2 ADP (R00127, EC 2.7.4.3). Catalysed by adenylate kinase: I1A49_26410.
4. ADP <=> ATP. ATP + NDP <=> ADP + Nucleoside triphosphate (R00331, EC 2.7.4.6). Catalysed by nucleoside-diphosphate kinase: ndk.

## Reaction sequence 34
1. Choline <=> Betaine aldehyde. Choline + Oxygen <=> Betaine aldehyde + Hydrogen peroxide (R01022, EC 1.1.3.17). Catalysed by choline oxidase: I1A49_35300.
2. Betaine aldehyde <=> Betaine. Betaine aldehyde + NAD+ + H2O <=> Betaine + NADH + 2 H+ (R02565, EC 1.2.1.8). Catalysed by betaine-aldehyde dehydrogenase: I1A49_05150, I1A49_07050, I1A49_20425, I1A49_31670, I1A49_31695, I1A49_35305. Alternatively: Betaine aldehyde + NADP+ + H2O <=> Betaine + NADPH + 2 H+ (R02566, EC 1.2.1.8). Catalysed by betaine-aldehyde dehydrogenase: I1A49_05150, I1A49_07050, I1A49_20425, I1A49_31670, I1A49_31695, I1A49_35305. Alternatively: Betaine aldehyde + Oxygen + H2O <=> Betaine + Hydrogen peroxide (R08211, EC 1.1.3.17). Catalysed by choline oxidase: I1A49_35300.

## Reaction sequence 35
1. Glycine + Lipoylprotein <=> [Protein]-S8-aminomethyldihydrolipoyllysine + CO2 (R03425, EC 1.4.4.2). Catalysed by glycine cleavage system P protein (glycine dehydrogenase): gcvP (I1A49_06845).
2. [Protein]-S8-aminomethyldihydrolipoyllysine + Tetrahydrofolate <=> Dihydrolipoylprotein + 5,10-Methylenetetrahydrofolate + Ammonia (R04125, EC 2.1.2.10). Catalysed by glycine cleavage system T protein (aminomethyltransferase): gcvT (I1A49_30870).
3. Dihydrolipoylprotein <=> Lipoylprotein. Dihydrolipoylprotein + NAD+ <=> Lipoylprotein + NADH + H+ (R03815, EC 1.8.1.4). Catalysed by dihydrolipoyl dehydrogenase: lpdA.
4. From the substrate of step 2: Glycine + Tetrahydrofolate <=> Ammonia + 5,10-Methylenetetrahydrofolate. Glycine + Tetrahydrofolate + NAD+ <=> 5,10-Methylenetetrahydrofolate + Ammonia + CO2 + NADH + H+ (R01221, EC 1.4.1.27). Catalysed by glycine cleavage system P protein (glycine dehydrogenase): gcvP; dihydrolipoyl dehydrogenase: lpdA; glycine cleavage system T protein (aminomethyltransferase): gcvT; glycine cleavage system H protein: gcvH (I1A49_30865).

## Reaction sequence 36
1. D-Galactose <=> alpha-D-Galactose (R10619, EC 5.1.3.3). Catalysed by aldose 1-epimerase: I1A49_15075, I1A49_24520.
2. alpha-D-Galactose <=> alpha-D-Galactose 1-phosphate. ATP + alpha-D-Galactose <=> ADP + alpha-D-Galactose 1-phosphate (R01092, EC 2.7.1.6). Catalysed by galactokinase: galK (I1A49_27800).
3. alpha-D-Galactose 1-phosphate + UDP-glucose <=> UDP-alpha-D-galactose + D-Glucose 1-phosphate. UDP-glucose + alpha-D-Galactose 1-phosphate <=> D-Glucose 1-phosphate + UDP-alpha-D-galactose (R00955, EC 2.7.7.12). Catalysed by UDPglucose--hexose-1-phosphate uridylyltransferase: galT (I1A49_27790).
4. UDP-alpha-D-galactose <=> UDP-glucose. UDP-glucose <=> UDP-alpha-D-galactose (R00291, EC 5.1.3.2). Catalysed by UDP-glucose 4-epimerase: I1A49_16095, I1A49_25570, galE (I1A49_27795), galE (I1A49_35505), galE (I1A49_37045).

## Reaction sequence 37
1. 3-Methyl-2-oxobutanoic acid + Acetyl-CoA <=> alpha-Isopropylmalate. alpha-Isopropylmalate + CoA <=> Acetyl-CoA + 3-Methyl-2-oxobutanoic acid + H2O (R01213, EC 2.3.3.13). Catalysed by 2-isopropylmalate synthase: leuA (I1A49_16205), I1A49_31155, I1A49_36780.
2. alpha-Isopropylmalate => (2R,3S)-3-Isopropylmalate. alpha-Isopropylmalate <=> 2-Isopropylmaleate + H2O (R03968, EC 4.2.1.33). Catalysed by 3-isopropylmalate/(R)-2-methylmalate dehydratase large subunit: I1A49_21965, I1A49_21970, leuC (I1A49_31265), leuC (I1A49_36775), I1A49_45575; 3-isopropylmalate/(R)-2-methylmalate dehydratase small subunit: I1A49_21960, I1A49_21975, leuD (I1A49_31270), leuD (I1A49_36770), I1A49_45570. Then: (2R,3S)-3-Isopropylmalate <=> 2-Isopropylmaleate + H2O (R04001, EC 4.2.1.33). Catalysed by 3-isopropylmalate/(R)-2-methylmalate dehydratase large subunit: I1A49_21965, I1A49_21970, leuC, I1A49_45575; 3-isopropylmalate/(R)-2-methylmalate dehydratase small subunit: I1A49_21960, I1A49_21975, leuD, I1A49_45570.
3. (2R,3S)-3-Isopropylmalate <=> 4-Methyl-2-oxopentanoate. (2R,3S)-3-Isopropylmalate + NAD+ <=> (2S)-2-Isopropyl-3-oxosuccinate + NADH + H+ (R04426, EC 1.1.1.85). Catalysed by 3-isopropylmalate dehydrogenase: I1A49_31145, I1A49_36765. Then: 4-Methyl-2-oxopentanoate + CO2 <=> (2S)-2-Isopropyl-3-oxosuccinate (R01652). Non-enzymatic.

## Reaction sequence 38
1. Octanoyl-[acp] <=> [Lipoyl-carrier protein E2]-N6-octanoyl-L-lysine. Octanoyl-[acp] + Lipoyl-carrier protein E2 <=> [Lipoyl-carrier protein E2]-N6-octanoyl-L-lysine + Acyl-carrier protein (R12427, EC 2.3.1.181). Catalysed by lipoyl(octanoyl) transferase: lipB (I1A49_13735).
2. [Lipoyl-carrier protein E2]-N6-octanoyl-L-lysine <=> Enzyme N6-(dihydrolipoyl)lysine. [Lipoyl-carrier protein E2]-N6-octanoyl-L-lysine + [Fe-S] cluster scaffold protein carrying a [4Fe-4S]2+ cluster + 2 S-Adenosyl-L-methionine + 2 Reduced [2Fe-2S] ferredoxin + 8 H+ <=> Enzyme N6-(dihydrolipoyl)lysine + [Fe-S] cluster scaffold protein + 2 Hydrogen sulfide + 4 Fe2+ + 2 L-Methionine + 2 5'-Deoxyadenosine + 2 Oxidized [2Fe-2S] ferredoxin (R12423, EC 2.8.1.8). Catalysed by lipoyl synthase: lipA (I1A49_13740).
3. From the substrate of step 1: Octanoyl-[acp] <=> [Glycine cleavage system H]-N6-octanoyl-L-lysine. Octanoyl-[acp] + Glycine cleavage system H <=> [Glycine cleavage system H]-N6-octanoyl-L-lysine + Acyl-carrier protein (R12428, EC 2.3.1.181). Catalysed by lipoyl(octanoyl) transferase: lipB.
4. [Glycine cleavage system H]-N6-octanoyl-L-lysine <=> Dihydrolipoylprotein. [Glycine cleavage system H]-N6-octanoyl-L-lysine + [Fe-S] cluster scaffold protein carrying a [4Fe-4S]2+ cluster + 2 S-Adenosyl-L-methionine + 2 Reduced [2Fe-2S] ferredoxin + 8 H+ <=> Dihydrolipoylprotein + [Fe-S] cluster scaffold protein + 2 Hydrogen sulfide + 4 Fe2+ + 2 L-Methionine + 2 5'-Deoxyadenosine + 2 Oxidized [2Fe-2S] ferredoxin (R12424, EC 2.8.1.8). Catalysed by lipoyl synthase: lipA.

## Reaction sequence 39
1. L-Ornithine <=> L-Glutamate 5-semialdehyde. L-Ornithine + 2-Oxoglutarate <=> L-Glutamate 5-semialdehyde + L-Glutamate (R00667, EC 2.6.1.13). Catalysed by ornithine--oxo-acid transaminase: rocD (I1A49_20375), I1A49_35600, rocD (I1A49_39920).
2. L-Glutamate 5-semialdehyde <=> (S)-1-Pyrroline-5-carboxylate. L-Glutamate 5-semialdehyde <=> (S)-1-Pyrroline-5-carboxylate + H2O (R03314). Non-enzymatic.
3. (S)-1-Pyrroline-5-carboxylate <=> L-Proline. L-Proline + NAD+ <=> (S)-1-Pyrroline-5-carboxylate + NADH + H+ (R01248, EC 1.5.1.2). Catalysed by pyrroline-5-carboxylate reductase: proC (I1A49_25515). Alternatively: L-Proline + NADP+ <=> (S)-1-Pyrroline-5-carboxylate + NADPH + H+ (R01251, EC 1.5.1.2). Catalysed by pyrroline-5-carboxylate reductase: proC.
4. L-Proline <=> (S)-1-Pyrroline-5-carboxylate. L-Proline + Quinone <=> (S)-1-Pyrroline-5-carboxylate + Hydroquinone (R01253, EC 1.5.5.2). Catalysed by proline dehydrogenase: I1A49_31130.

## Reaction sequence 40
1. 3-Phospho-D-glycerate <=> 3-Phosphonooxypyruvate. 3-Phospho-D-glycerate + NAD+ <=> 3-Phosphonooxypyruvate + NADH + H+ (R01513, EC 1.1.1.95). Catalysed by D-3-phosphoglycerate dehydrogenase / 2-oxoglutarate reductase: I1A49_01115, I1A49_08815, I1A49_31080.
2. 3-Phosphonooxypyruvate <=> O-Phospho-L-serine. O-Phospho-L-serine + 2-Oxoglutarate <=> 3-Phosphonooxypyruvate + L-Glutamate (R04173, EC 2.6.1.52). Catalysed by phosphoserine aminotransferase: serC (I1A49_20870).
3. O-Phospho-L-serine <=> L-Serine. O-Phospho-L-serine + H2O <=> L-Serine + Orthophosphate (R00582, EC 3.1.3.3). Catalysed by phosphoserine phosphatase: serB (I1A49_11950), I1A49_23230.

## Reaction sequence 41
1. L-Glutamate <=> L-Glutamyl 5-phosphate. ATP + L-Glutamate <=> ADP + L-Glutamyl 5-phosphate (R00239, EC 2.7.2.11). Catalysed by glutamate 5-kinase: I1A49_16870, proB (I1A49_45355).
2. L-Glutamyl 5-phosphate <=> L-Glutamate 5-semialdehyde. L-Glutamate 5-semialdehyde + Orthophosphate + NADP+ <=> L-Glutamyl 5-phosphate + NADPH + H+ (R03313, EC 1.2.1.41). Catalysed by glutamate-5-semialdehyde dehydrogenase: I1A49_16860, I1A49_45350.
3. L-Glutamate 5-semialdehyde <=> (S)-1-Pyrroline-5-carboxylate. L-Glutamate 5-semialdehyde <=> (S)-1-Pyrroline-5-carboxylate + H2O (R03314). Non-enzymatic.
4. (S)-1-Pyrroline-5-carboxylate <=> L-Proline. Reaction R01251 (proC), as in step 3 of reaction sequence 39.

## Reaction sequence 42
1. Propanoyl-CoA <=> (S)-Methylmalonyl-CoA. ATP + Propanoyl-CoA + HCO3- <=> ADP + Orthophosphate + (S)-Methylmalonyl-CoA (R01859, EC 6.4.1.3). Catalysed by acetyl-CoA/propionyl-CoA/long-chain acyl-CoA carboxylase, biotin carboxylase, biotin carboxyl carrier protein: I1A49_10020, I1A49_18410, I1A49_19975; propionyl-CoA/long-chain acyl-CoA carboxylase carboxyl transferase subunit: I1A49_19955; acyl-CoA carboxylase epsilon subunit: I1A49_19960.
2. (S)-Methylmalonyl-CoA <=> (R)-Methylmalonyl-CoA. (R)-Methylmalonyl-CoA <=> (S)-Methylmalonyl-CoA (R02765, EC 5.1.99.1). Catalysed by methylmalonyl-CoA/ethylmalonyl-CoA epimerase: mce (I1A49_30380).
3. (R)-Methylmalonyl-CoA <=> Succinyl-CoA (R00833, EC 5.4.99.2). Catalysed by methylmalonyl-CoA mutase: mutA (I1A49_39210), scpA (I1A49_39215); methylmalonyl-CoA mutase, N-terminal domain: I1A49_20260.

## Reaction sequence 43
1. Nitrate <=> Nitrite. Nitrite + Acceptor + H2O <=> Nitrate + Reduced acceptor (R00798, EC 1.7.99.-). Catalysed by assimilatory nitrate reductase electron transfer subunit: I1A49_15790; nitrate reductase / nitrite oxidoreductase, alpha subunit: I1A49_43040; nitrate reductase / nitrite oxidoreductase, beta subunit: narH (I1A49_43035); assimilatory nitrate reductase catalytic subunit: I1A49_15710; nitrate reductase gamma subunit: narI (I1A49_43025). Alternatively: Nitrate + Hydroquinone <=> Nitrite + Quinone + H2O (R09497, EC 1.7.5.1). Catalysed by nitrate reductase / nitrite oxidoreductase, alpha subunit: I1A49_43040; nitrate reductase / nitrite oxidoreductase, beta subunit: narH; nitrate reductase gamma subunit: narI.
2. Nitrite <=> Ammonia. Ammonia + 3 NAD+ + 2 H2O <=> Nitrite + 3 NADH + 3 H+ (R00787, EC 1.7.1.15). Catalysed by nitrite reductase (NADH) large subunit: nirB (I1A49_15795); nitrite reductase (NADH) small subunit: nirD (I1A49_15800).

## Reaction sequence 44
1. Phosphatidate <=> CDP-diacylglycerol. CTP + Phosphatidate <=> Diphosphate + CDP-diacylglycerol (R01799, EC 2.7.7.41). Catalysed by phosphatidate cytidylyltransferase: I1A49_22360, I1A49_31590.
2. CDP-diacylglycerol <=> Phosphatidylserine. CDP-diacylglycerol + L-Serine <=> CMP + Phosphatidylserine (R01800, EC 2.7.8.8). Catalysed by CDP-diacylglycerol---serine O-phosphatidyltransferase: pssA (I1A49_34325).
3. Phosphatidylserine <=> Phosphatidylethanolamine. Phosphatidylserine <=> Phosphatidylethanolamine + CO2 (R02055, EC 4.1.1.65). Catalysed by phosphatidylserine decarboxylase: I1A49_34330.

## Reaction sequence 45
1. D-Fructose 6-phosphate <=> D-Mannose 6-phosphate. D-Mannose 6-phosphate <=> D-Fructose 6-phosphate (R00772, EC 5.3.1.8). Catalysed by mannose-6-phosphate isomerase: manA (I1A49_19445).
2. D-Mannose 6-phosphate <=> D-Mannose 1-phosphate (R01818, EC 5.4.2.8). Catalysed by phosphomannomutase: I1A49_19460, I1A49_20010; mannose-1-phosphate guanylyltransferase / phosphomannomutase: I1A49_06895.
3. D-Mannose 1-phosphate <=> GDP-mannose. GTP + D-Mannose 1-phosphate <=> Diphosphate + GDP-mannose (R00885, EC 2.7.7.13). Catalysed by mannose-1-phosphate guanylyltransferase: I1A49_19515; mannose-1-phosphate guanylyltransferase / phosphomannomutase: I1A49_06895.

## Reaction sequence 46
1. Acetyl-CoA <=> Acetyl phosphate. Acetyl-CoA + Orthophosphate <=> CoA + Acetyl phosphate (R00230, EC 2.3.1.8). Catalysed by phosphate acetyltransferase: pta (I1A49_30500).
2. Acetyl phosphate <=> Acetate. ATP + Acetate <=> ADP + Acetyl phosphate (R00315, EC 2.7.2.1). Catalysed by acetate kinase: I1A49_30495.

## Reaction sequence 47 (genes listed for only part of it)
1. Acetyl-CoA <=> Pyruvate. 2 Reduced ferredoxin + Acetyl-CoA + CO2 + 2 H+ <=> 2 Oxidized ferredoxin + Pyruvate + CoA (R01196, EC 1.2.7.11). Catalysed by 2-oxoglutarate/2-oxoacid ferredoxin oxidoreductase subunit alpha: I1A49_26025; 2-oxoglutarate/2-oxoacid ferredoxin oxidoreductase subunit beta: I1A49_26020.
2. Pyruvate <=> Phosphoenolpyruvate. ATP + Pyruvate + Orthophosphate <=> AMP + Phosphoenolpyruvate + Diphosphate (R00206, EC 2.7.9.1). Catalysed by pyruvate, orthophosphate dikinase: I1A49_15950.
3. Phosphoenolpyruvate <=> Oxaloacetate. Orthophosphate + Oxaloacetate <=> H2O + Phosphoenolpyruvate + CO2 (R00345, EC 4.1.1.31). Catalysed by phosphoenolpyruvate carboxylase: ppc (I1A49_27835).
* Alternative to steps 2-3: Pyruvate <=> Oxaloacetate. ATP + Pyruvate + HCO3- <=> ADP + Orthophosphate + Oxaloacetate (R00344, EC 6.4.1.1). Catalysed by pyruvate carboxylase: I1A49_04630.
4. Oxaloacetate <=> (S)-Malate. Reaction R00342 (I1A49_20450), as in step 10 of reaction sequence 3.
5. (S)-Malate <=> Fumarate. Reaction R01082 (I1A49_28595, fumC, I1A49_04170, I1A49_28575), as in step 9 of reaction sequence 3.
6. Fumarate <=> Succinate. Reaction R02164 (I1A49_05920, I1A49_20305, I1A49_28910, I1A49_05925, I1A49_20310, I1A49_28905, I1A49_05915, sdhC, I1A49_20300), as in step 8 of reaction sequence 3.
7. Succinate <=> Succinyl-CoA. Reaction R00405 (sucD, sucC), as in step 7 of reaction sequence 3.
8. Succinyl-CoA <=> 2-Oxoglutarate. Reaction R01197 (I1A49_26025, I1A49_26020), as in the alternative to steps 4-5 of reaction sequence 3.
9. 2-Oxoglutarate <=> Isocitrate. Reaction R00267 (I1A49_35885, I1A49_46060), as in step 3 of reaction sequence 3.
10. Isocitrate <=> cis-Aconitate. Reaction R01900 (acnA), as in step 2 of reaction sequence 3.
11. cis-Aconitate <=> Citrate. Reaction R01325 (acnA), as in step 2 of reaction sequence 3.
12. Citrate <=> (3S)-Citryl-CoA. Reaction R01322. No gene is listed for this step.
13. (3S)-Citryl-CoA <=> Oxaloacetate + Acetyl-CoA. Reaction R00354. No gene is listed for this step.

## Reaction sequence 48 (genes listed for only part of it)
1. GTP <=> Formamidopyrimidine nucleoside triphosphate. GTP + H2O <=> Formamidopyrimidine nucleoside triphosphate (R00428, EC 3.5.4.16). Catalysed by GTP cyclohydrolase IA: folE (I1A49_21685).
2. Formamidopyrimidine nucleoside triphosphate <=> 2,5-Diaminopyrimidine nucleoside triphosphate. Formamidopyrimidine nucleoside triphosphate + H2O <=> 2,5-Diaminopyrimidine nucleoside triphosphate + Formate (R05046, EC 3.5.4.16). Catalysed by GTP cyclohydrolase IA: folE.
3. 2,5-Diaminopyrimidine nucleoside triphosphate <=> 2,5-Diamino-6-(5'-triphosphoryl-3',4'-trihydroxy-2'-oxopentyl)-amino-4-oxopyrimidine (R05048, EC 3.5.4.16). Catalysed by GTP cyclohydrolase IA: folE.
4. 2,5-Diamino-6-(5'-triphosphoryl-3',4'-trihydroxy-2'-oxopentyl)-amino-4-oxopyrimidine <=> 7,8-Dihydroneopterin 3'-triphosphate. 7,8-Dihydroneopterin 3'-triphosphate + H2O <=> 2,5-Diamino-6-(5'-triphosphoryl-3',4'-trihydroxy-2'-oxopentyl)-amino-4-oxopyrimidine (R04639, EC 3.5.4.16). Catalysed by GTP cyclohydrolase IA: folE.
5. 7,8-Dihydroneopterin 3'-triphosphate <=> Dihydroneopterin phosphate. Reaction R04638. No gene is listed for this step.
6. Dihydroneopterin phosphate <=> 7,8-Dihydroneopterin. Reaction R04621. No gene is listed for this step.
* Alternative to steps 5-6: 7,8-Dihydroneopterin 3'-triphosphate <=> 7,8-Dihydroneopterin. 7,8-Dihydroneopterin 3'-triphosphate + 3 H2O <=> 7,8-Dihydroneopterin + 3 Orthophosphate (R04620, EC 3.1.3.1). Catalysed by alkaline phosphatase D: I1A49_13155, I1A49_14190, I1A49_38005.
7. 7,8-Dihydroneopterin <=> 6-(Hydroxymethyl)-7,8-dihydropterin. 7,8-Dihydroneopterin <=> Glycolaldehyde + 6-(Hydroxymethyl)-7,8-dihydropterin (R03504, EC 4.1.2.25). Catalysed by 7,8-dihydroneopterin aldolase/epimerase/oxygenase: folB (I1A49_21670).
8. 6-(Hydroxymethyl)-7,8-dihydropterin <=> 6-Hydroxymethyl-7,8-dihydropterin diphosphate. ATP + 6-(Hydroxymethyl)-7,8-dihydropterin <=> AMP + 6-Hydroxymethyl-7,8-dihydropterin diphosphate (R03503, EC 2.7.6.3). Catalysed by 2-amino-4-hydroxy-6-hydroxymethyldihydropteridine diphosphokinase: folK (I1A49_21675).
9. From the product of step 7: 6-(Hydroxymethyl)-7,8-dihydropterin <=> Dihydropteroate. 6-(Hydroxymethyl)-7,8-dihydropterin + 4-Aminobenzoate <=> Dihydropteroate + H2O (R03066, EC 2.5.1.15). Catalysed by dihydropteroate synthase: folP (I1A49_02885), folP (I1A49_21660), folP (I1A49_29155).
10. From the product of step 8: 6-Hydroxymethyl-7,8-dihydropterin diphosphate <=> Dihydropteroate. 6-Hydroxymethyl-7,8-dihydropterin diphosphate + 4-Aminobenzoate <=> Diphosphate + Dihydropteroate (R03067, EC 2.5.1.15). Catalysed by dihydropteroate synthase: folP.
11. Dihydropteroate <=> Dihydrofolate. ATP + Dihydropteroate + L-Glutamate <=> ADP + Orthophosphate + Dihydrofolate (R02237, EC 6.3.2.12, 6.3.2.17). Catalysed by dihydrofolate synthase / folylpolyglutamate synthase: I1A49_16950.
12. Dihydrofolate <=> Tetrahydrofolate. Reaction R00936 or R00939. No gene is listed for this step.

## Reaction sequence 49
1. L-Lysine <=> 5-Aminopentanamide. L-Lysine + Oxygen <=> 5-Aminopentanamide + CO2 + H2O (R00449, EC 1.13.12.2). Catalysed by lysine 2-monooxygenase: I1A49_17425, I1A49_36625.

The pathway described above: Metabolic pathways - Streptomyces malaysiensis HNM0141
KEGG pathway ssoi01100
